One subsystem of AGORA2 Escherichia coli KTE181, a genome-scale metabolic model of Escherichia coli KTE181, version 2.01: 8 reactions and 11 genes.

1. 2-Dehydro-3-deoxy-L-arabinonate hydro-lyase, EC 4.2.1.43
   2-Dehydro-3-deoxy-L-pentonate => 2,5-Dioxopentanoate + H2O  (cytosol)
   Genes: WP_000048190.1 or A139_RS15500

2. L-ascorbate 6-phosphate lactonase, EC 3.1.1.-
   L-ascorbate-6-phosphate + H2O => 3-keto-L-gulonate-6-phosphate + H+  (cytosol)
   Genes: A139_RS04240

3. galactarate dehydratase, EC 4.2.1.42
   D-Galactarate => 5-Dehydro-4-deoxy-D-glucarate + H2O  (cytosol)
   Genes: A139_RS09660 or (WP_001226594.1 or A139_RS06250)

4. 5-dehydro-4-deoxyglucarate aldolase, EC 4.1.2.20
   5-Dehydro-4-deoxy-D-glucarate => 2-Hydroxy-3-oxopropanoate + Pyruvate  (cytosol)
   Genes: A139_RS09670

5. 2-dehydro-3-deoxyglucarate aldolase (EC 4.1.2.20)
   2-Hydroxy-3-oxopropanoate + Pyruvate <=> 2-Dehydro-3-deoxy-D-glucarate  (cytosol)
   Genes: A139_RS09670

6. glucarate dehydratase, EC 4.2.1.40
   D-glucarate(2-) => 5-Dehydro-4-deoxy-D-glucarate + H2O  (cytosol)
   Genes: WP_000098243.1 or A139_RS11810 or WP_000211753.1

7. D-glucarate hydro-lyase, EC 4.2.1.40
   D-glucarate(2-) => 2-Dehydro-3-deoxy-D-glucarate + H2O  (cytosol)
   Genes: A139_RS11810 or WP_000211753.1 or WP_000098243.1

8. L-Gulono-1,4-lactone lactonohydrolase
   L-gulono-1,4-lactone + H2O <=> L-gulonate + H+  (cytosol)
   Genes: WP_000635534.1

Genes: WP_000048190.1, A139_RS15500, A139_RS09670, A139_RS04240, A139_RS09660, WP_001226594.1, A139_RS06250, WP_000098243.1, A139_RS11810, WP_000211753.1, WP_000635534.1

Subsystem: Ascorbate and aldarate metabolism